superpathway of adenosylcobalamin salvage from cobinamide I in an organism or community that the file does not name
Subsystem of output_pathwaytools_UTI89 (PaulineGHG/aucomana), a genome-scale metabolic model of an organism or community that the file does not name. It holds 3 reactions and 5 genes.

reaction | equation | compartment | EC | gene rule | PMID
CobT, subunit of dimethylbenzimidazole phosphoribosyltransferase | β-nicotinate D-ribonucleotide + 5,6-dimethylbenzimidazole → α-ribazole 5'-phosphate + nicotinate + H+ | cytosol | - | (UTI89_C1249) or (UTI89_C2229) or (UTI89_C1248) | -
cobalamin 5'-phosphate synthase / cobalamin synthase | adenosylcobinamide-GDP + α-ribazole 5'-phosphate → adenosylcobalamin 5'-phosphate + GMP + H+ | cytosol | - | UTI89_C2230 | -
alpha-ribazole-5'-phosphate phosphatase | adenosylcobalamin 5'-phosphate + H2O → adenosylcobalamin + phosphate | cytosol | - | UTI89_C0641 | -

Genes: UTI89_C2230, UTI89_C1249, UTI89_C2229, UTI89_C1248, UTI89_C0641